BiGGr 562_15196: Exchange and demand reactions
Organism: Escherichia coli (genome 562.15196)
337 reactions.

Boundary reactions, extracellular space, both ways: hydrogenphosphate; carbon dioxide; iron(3+); hydron; manganese(2+); iron(2+); D-glucopyranose; zinc(2+); magnesium(2+); cob(I)alamin(1-); calcium(2+); nickel(2+); copper(2+); selenate; cobalt(2+); water; molybdate; sulfate; ammonium; potassium(1+); sodium(1+); chloride; dioxygen; tungstate; selenite(2-).

Boundary reactions, extracellular space, leaves the system: L-methionine; L-methionine (S)-S-oxide; N-acetyl-D-glucosamine; cellobiose; (R)-carnitine; hypoxanthine; L-isoleucine zwitterion; choline; (S)-lactate; L-leucine zwitterion; D-gluconate; nitrate; L-ornithinium(1+); L-glutamine; L-proline; glycerol; D-mannopyranose; adenine; gamma-aminobutyric acid; acetate; 2-oxoglutarate(2-); L-alanine; L-argininium(1+); L-aspartate(1-); pyruvate; succinate(2-); thymidine; D-ribofuranose; L-tyrosine; cytidine; 2'-deoxycytidine; fumarate(2-); D-glucitol; L-glutamate(1-); guanine; biotinate; 1,4-butanediammonium; spermidine(3+); thymine; xanthosine; 1-(5-hydroxy-2-oxo-2,3-dihydroimidazol-4-yl)urea; uracil; L-valine zwitterion; 7H-xanthine; 2'-deoxyguanosine; aldehydo-L-arabinose; beta-D-fructofuranose; alpha-D-galactose; D-xylopyranose; 2'-deoxyuridine; formate; glycine; dihydrogen; L-lysinium(1+); L-serine; thiamine(1+); L-tryptophan zwitterion; 2'-deoxyinosine; FMN; glutathione disulfide(2-); trimethylamine N-oxide; acetaldehyde; melibiose; sucrose; alpha,alpha-trehalose; palmitoleate; (R)-lactate; myristoleate; hydrogen sulfide; glutathionate(1-); meso-2,6-diaminopimelic acid dizwitterion; N-acetyl-beta-neuraminate; adenosine 5'-monophosphate(2-); dihydroxyacetone; alpha-L-fucose; D-Methionine; L-tartrate(2-); taurine; Maltopentaose; D-glyceraldehyde; D-glucopyranuronate; NMN(-); carbamimidic acid; beta-D-fructofuranose 6-phosphate(2-); L-rhamnopyranose; tetradecanoate; glycolate; D-glucopyranose 6-phosphate(2-); 2-dehydro-3-deoxy-D-gluconate; S-methyl-L-methionine; galactarate(2-); L-idonate; 3H-indole; trans-3-coumarate; acetoacetate; N-acetyl-D-mannosamine; aldehydo-D-galacturonate; adenosine; inosine; sn-glycerol 3-phosphate(2-); butyrate; lactose; octadecanoate; nicotinate; 2'-deoxyadenosine; D-serine; alpha-D-glucosamine 6-phosphate(1-); cadaverine(2+); oleate; cyanate; D-galactonate; glycine betaine; sulfite; L-ascorbic acid; beta-alanine; agmatinium(2+); myo-inositol hexakisphosphate(12-); hydrogenphosphite; hexanoate; L-lyxopyranose; N-Acetylmuramate; decanoate; aldehydo-D-allose; octanoate; 4-(trimethylammonio)butanoate; L-xylulose; GDP(3-); GTP(4-); trimethylammonium; D-fructofuranuronate; Maltotriose; cobinamide; Aerobactin; Coprogen; methane; cobamamide; propionate; nitric oxide; Flavin adenine dinucleotide oxidized; methanol; Fe(III)dicitrate; Fe(III)hydroxamate; Ferrichrome; Fe-enterobactin; Generic ferrioxamine-Fe-III; 3'-AMP(2-); guanosine 3'-monophosphate(2-); 3'-UMP(2-); D-glycerate; (enterobacterial common antigen)x4 core oligosaccharide lipid A.

Boundary reactions, extracellular space, leaves the system: (R)-malate(2-); mercury(2+); ferroheme b(2-); methanesulfonate; 2',3'-cyclic AMP(1-); 2',3'-cyclic GMP(1-); 2',3'-cyclic UMP(1-); sulfonatoacetate; butane-1-sulfonate; ethanesulfonate; tyraminium; IMP(2-); Fe(III)hydoxamate, unloaded; 2,3-diaminopropionate; cadmium(2+); enterobactin; Ferrichrome minus Fe(III); L-cysteinylglycine zwitterion; N,N'-diacetylchitobiose; guanosine 5'-monophosphate(2-); hydrogen peroxide; uridine 5'-monophosphate(2-); pyridoxaminium(1+); fructosyllysine(1+); Phosphoethanolamine KDO(2)-lipid (A); Hepta-acylated core oligosaccharide lipid A (E. coli); ethanolaminium(1+); hexadecanoate; D-glucarate(2-); D-alanine; D-mannitol; maltose; (R)-pantothenate; L-asparagine; citrate(3-); (S)-malate(2-); nitrite; 2-ammonio-2-deoxy-D-glucopyranose; myo-inositol; L-phenylalanine zwitterion; L-threonine zwitterion; uridine; dodecanoate; D-ribofuranose 5-phosphate(2-); glycerol 2-phosphate(2-); Hepta-acylated KDO(2)-lipid (A); cytidine 5'-monophosphate(2-); Maltohexaose; cytosine; ethanol; glycerophosphatidylethanolamine; phenylacetaldehyde; L-histidine zwitterion; dimethyl sulfoxide; (S)-propane-1,2-diol; 3-phenylpropionate; N-acetyl-alpha-D-glucosamine 1-phosphate(2-); galactitol; 1-phosphonato-alpha-D-glucuronate(3-); O-phosphonato-L-threonine(2-); formaldehyde; pyridoxine; N-acetyl-alpha-D-galactosamine; sulfur dioxide; dimethyl sulfide; N-acetyl-alpha-D-galactosamine 1-phosphate(2-); hydrogen cyanide; O(4)-phosphonatotyrosine(2-); UDP-N-acetyl-alpha-D-glucosamine(2-); UDP-N-acetyl-alpha-D-galactosamine(2-); UDP-alpha-D-glucose(2-); UDP-alpha-D-galactose(2-); UDP-alpha-D-glucuronate(3-); 1,4-alpha-D-glucan; O-phosphonato-L-serine(2-); 5'-xanthylate(2-); 2'-deoxyadenosine 5'-monophosphate(2-); 2'-deoxyinosine 5'-phosphate(2-); isethionate; arsenite(3-); thiocyanate; Ferric 2,3-dihydroxybenzoylserine; Ferroxamine minus Fe(3); choline alfoscerate; sn-glycero-3-phosphoglycerol(1-); 1-(sn-glycero-3-O-phosphonato)-1D-myo-inositol; sn-glycero-3-phosphoserine(1-); 2-phenylethanaminium; 3,4-dihydroxyphenylacetaldehyde; L-cysteine zwitterion; guanosine; orotate; 2-(alpha-D-mannosyl)-D-glycerate; L-methionine (R)-S-oxide; 2'-deoxyguanosine 5'-monophosphate(2-); (4-hydroxyphenyl)acetaldehyde; 3-(3-hydroxyphenyl)propanoate; alpha-D-mannose 6-phosphate(2-); Thiosulfate; dinitrogen oxide; Maltotetraose; D-alanyl-D-alanine zwitterion; dTMP(2-); (R)-lipoic acid; pyridoxal; D-glucopyranose 1-phosphate(2-); L-prolinylglycine zwitterion; beta-D-galactose; dUMP(2-); (R)-propane-1,2-diol; superoxide; alpha-D-galactose 1-phosphate(2-); 2'-deoxycytosine 5'-monophosphate(2-); 2',3'-cyclic CMP(1-); 3'-CMP(2-); 7H-purine-2,6,8-triol; shikimate; Coprogen unloaded (no Fe(III)); silver(1+); D-cysteine zwitterion; O-acetyl-L-serine; copper(1+); aerobactinate(3-); dopaminium(1+); D-tartrate(2-); L-galactonate; L-homoserine; (S)-carnitine; L-alanine-D-glutamate-meso-2,6-diaminoheptanedioate-D-alanine; 5-dehydro-D-gluconate; L-alanine-D-glutamate-meso-2,6-diaminoheptanedioate; psicosyllysine(1+); N-Acetyl-D-glucosamine(anhydrous)N-Acetylmuramic acid; propanal; L-alanyl-D-glutamate(1-); S-methyl-5-thio-D-ribofuranose; L-alanyl-L-glutamate(1-); tetracycline zwitterion; minocycline zwitterion; hydroquinone O-beta-D-glucopyranoside; D-xylonate; (2R,4S)-2-methyltetrahydrofuran-2,3,3,4-tetrol; doxorubicin; 3-sulfopropanediol(1-); caesium(1+); Fusidic acid; methylphosphonate(1-); chloramphenicol; novobiocin; 2-deoxy-D-glucopyranose.

Boundary reactions, extracellular space, leaves the system: 6-sulfo-alpha-D-quinovose(1-); N-(4-aminobenzoyl)-L-glutamate; rifampicin; 1-O-methyl-Beta-D-glucuronate; (-)-quinic acid; 3-hydroxypropionate.

Boundary reactions, cytosol, leaves the system: S-adenosyl-4-methylthio-2-oxobutanoate; 5-deoxy-D-ribose; oxamate; ammonioacetaldehyde; p-cresol; (2R,4S)-2-methyltetrahydrofuran-2,3,3,4-tetrol.